1380767.3 (emmamglass/PATHGENN): D-Alanine metabolism
Organism: Campylobacter jejuni subsp. jejuni 00-2426
3 reactions and 4 genes.
The model file names no subsystems; reactions are grouped by the subsystem or pathway that their identifiers have in BiGG, VMH, KEGG or MetaCyc, so a group may be only a fragment of its pathway.
Identifiers like cjb:BN148_1307 are KEGG genes, often of other species, which seem to stand in for this genome's matching genes.

1. ALAR (rxn38030_c), EC 5.1.1.1
   L-Alanine ⇌ D-Alanine  (cytosol)
   Genes: cje:Cj0905c

2. D-Alanine:poly(ribitol phosphate) ligase (AMP-forming) (rxn06227_c), EC 6.1.1.13
   (Ribitol phosphate)n + ATP + D-Alanine ⇌ O-D-Alanyl-poly(ribitol phosphate) + PPi + AMP + H+  (cytosol)
   Genes: cjb:BN148_1307 or cff:CFF8240_1464

3. ALAALAr (rxn38070_c), EC 6.3.2.4
   ATP + 2 D-Alanine → ADP + Phosphate + H+ + Ala-Ala  (cytosol)
   Genes: cjej:N564_00777